Biosynthesis of secondary metabolites - Limnohabitans sp. TEGF004 (part 2 of 2)
KEGG pathway limt01110
Organism: Limnohabitans sp. TEGF004 (Prokaryotes > Bacteria > Betaproteobacteria > Limnohabitans)
Projected from a reference pathway through KEGG orthologs, so not all of it need apply to this organism.
Only part of this genome's gene assignments is listed here.

[Further reactions]
1,4-Dihydroxy-2-naphthoate + all-trans-Polyprenyl diphosphate <=> Demethylmenaquinol. all-trans-Polyprenyl diphosphate + 1,4-Dihydroxy-2-naphthoate <=> Demethylmenaquinol + Diphosphate + CO2 (R10757, EC 2.5.1.74). Catalysed by 1,4-dihydroxy-2-naphthoate polyprenyltransferase: menA (LTEGF4_19400).
4-Hydroxybenzoate + all-trans-Polyprenyl diphosphate <=> 4-Hydroxy-3-polyprenylbenzoate. all-trans-Polyprenyl diphosphate + 4-Hydroxybenzoate <=> 4-Hydroxy-3-polyprenylbenzoate + Diphosphate (R05000, EC 2.5.1.39). Catalysed by 4-hydroxybenzoate polyprenyltransferase: ubiA (LTEGF4_01950).
2-Polyprenyl-6-hydroxyphenol <=> 2-Polyprenyl-6-methoxyphenol. 2-Polyprenyl-6-hydroxyphenol + S-Adenosyl-L-methionine <=> 2-Polyprenyl-6-methoxyphenol + S-Adenosyl-L-homocysteine (R08769, EC 2.1.1.222). Catalysed by 2-polyprenyl-6-hydroxyphenyl methylase / 3-demethylubiquinone-9 3-methyltransferase: ubiG (LTEGF4_17450).
3-Demethylubiquinol <=> Ubiquinol. S-Adenosyl-L-methionine + 3-Demethylubiquinol <=> S-Adenosyl-L-homocysteine + Ubiquinol (R12657, EC 2.1.1.64). Catalysed by 2-polyprenyl-6-hydroxyphenyl methylase / 3-demethylubiquinone-9 3-methyltransferase: ubiG.
D-Fructose 6-phosphate <=> D-Mannose 6-phosphate. D-Mannose 6-phosphate <=> D-Fructose 6-phosphate (R00772, EC 5.3.1.8). Catalysed by mannose-1-phosphate guanylyltransferase / mannose-6-phosphate isomerase: xanB (LTEGF4_02460).
D-Mannose 6-phosphate <=> D-Mannose 1-phosphate (R01818, EC 5.4.2.8). Catalysed by phosphomannomutase / phosphoglucomutase: pgm (LTEGF4_06420).
D-Mannose 1-phosphate <=> GDP-mannose. GTP + D-Mannose 1-phosphate <=> Diphosphate + GDP-mannose (R00885, EC 2.7.7.13). Catalysed by mannose-1-phosphate guanylyltransferase / mannose-6-phosphate isomerase: xanB.
Uroporphyrinogen III <=> Precorrin 2. 2 S-Adenosyl-L-methionine + Uroporphyrinogen III <=> 2 S-Adenosyl-L-homocysteine + Precorrin 2 (R03194, EC 2.1.1.107). Catalysed by uroporphyrin-III C-methyltransferase: cobA_1 (LTEGF4_07090), cobA_2 (LTEGF4_08440).
Anthraniloyl-CoA <=> 2-Methylquinolin-4-ol. Anthraniloyl-CoA + 2 Malonyl-CoA <=> 2-Methylquinolin-4-ol + 3 CO2 + 3 CoA (R12049, EC 2.3.1.-). Catalysed by acyl carrier protein: acpP (LTEGF4_20120).
Indoleglycerol phosphate <=> Indole. Indoleglycerol phosphate <=> Indole + D-Glyceraldehyde 3-phosphate (R02340, EC 4.2.1.20). Catalysed by tryptophan synthase alpha chain: trpA.
L-Methionine <=> S-Adenosyl-L-methionine. Orthophosphate + Diphosphate + S-Adenosyl-L-methionine <=> ATP + L-Methionine + H2O (R00177, EC 2.5.1.6). Catalysed by S-adenosylmethionine synthetase: metK (LTEGF4_22690).
Prephenate <=> L-Arogenate. Oxaloacetate + L-Arogenate <=> L-Aspartate + Prephenate (R01731, EC 2.6.1.57). Catalysed by aromatic-amino-acid transaminase: tyrB-2.
L-Arogenate <=> L-Phenylalanine. L-Arogenate <=> L-Phenylalanine + H2O + CO2 (R00691, EC 4.2.1.51). Catalysed by chorismate mutase / prephenate dehydratase: pheA.
L-Glutamate + L-Cysteine => gamma-L-Glutamyl-L-cysteine. ATP + L-Glutamate + L-Cysteine <=> ADP + Orthophosphate + gamma-L-Glutamyl-L-cysteine (R00894, EC 6.3.2.2). Catalysed by glutamate---cysteine ligase: gshA (LTEGF4_23950).
trans,trans-Farnesyl diphosphate <=> di-trans,poly-cis-Undecaprenyl diphosphate. trans,trans-Farnesyl diphosphate + 8 Isopentenyl diphosphate <=> di-trans,poly-cis-Undecaprenyl diphosphate + 8 Diphosphate (R06447, EC 2.5.1.31). Catalysed by undecaprenyl diphosphate synthase: uppS (LTEGF4_02490).
trans,trans-Farnesyl diphosphate <=> all-trans-Octaprenyl diphosphate. trans,trans-Farnesyl diphosphate + 5 Isopentenyl diphosphate <=> all-trans-Octaprenyl diphosphate + 5 Diphosphate (R09248, EC 2.5.1.90). Catalysed by octaprenyl-diphosphate synthase: ispB (LTEGF4_21980).
Acyl-carrier protein + Malonyl-CoA <=> Malonyl-[acyl-carrier protein]. Malonyl-CoA + Acyl-carrier protein <=> CoA + Malonyl-[acyl-carrier protein] (R01626, EC 2.3.1.39). Catalysed by [acyl-carrier-protein] S-malonyltransferase: fabD-1 (LTEGF4_20140).
Acetyl-CoA <=> Malonyl-CoA. ATP + Acetyl-CoA + HCO3- <=> ADP + Orthophosphate + Malonyl-CoA (R00742, EC 6.4.1.2). Catalysed by acetyl-CoA carboxylase, biotin carboxylase subunit: accC (LTEGF4_03950); acetyl-CoA carboxylase carboxyl transferase subunit beta: accD (LTEGF4_05020); acetyl-CoA carboxylase biotin carboxyl carrier protein: accB (LTEGF4_03940).
Acetate <=> Acetyl-CoA. ATP + Acetate + CoA <=> AMP + Diphosphate + Acetyl-CoA (R00235, EC 6.2.1.1). Catalysed by acetyl-CoA synthetase: LTEGF4_06210.
Propanoyl-CoA + Acetyl-CoA <=> 2-Methylacetoacetyl-CoA. Propanoyl-CoA + Acetyl-CoA <=> CoA + 2-Methylacetoacetyl-CoA (R00927, EC 2.3.1.16). Catalysed by acetyl-CoA acyltransferase: LTEGF4_12200.
Malonyl-CoA <=> Dodecanoyl-[acyl-carrier protein]. Malonyl-CoA + Acetyl-CoA <=> Dodecanoyl-[acyl-carrier protein] (R11671). Catalysed by 3-oxoacyl-[acyl-carrier protein] reductase: LTEGF4_17380; enoyl-[acyl-carrier protein] reductase I: fabI_1 (LTEGF4_04830), fabI_2 (LTEGF4_13350); [acyl-carrier-protein] S-malonyltransferase: fabD-1.
Pyruvate <=> Phosphoenolpyruvate. ATP + Pyruvate <=> ADP + Phosphoenolpyruvate (R00200, EC 2.7.1.40). Catalysed by pyruvate kinase: pykA (LTEGF4_24410).
Pyruvate <=> Acetyl-CoA. Pyruvate + CoA + NAD+ <=> Acetyl-CoA + CO2 + NADH + H+ (R00209, EC 1.2.1.104). Catalysed by pyruvate dehydrogenase E1 component: aceE_1 (LTEGF4_10820), aceE_2 (LTEGF4_16370); dihydrolipoyl dehydrogenase: lpdA, odhL.
Oxaloacetate <=> Phosphoenolpyruvate. GTP + Oxaloacetate <=> GDP + Phosphoenolpyruvate + CO2 (R00431, EC 4.1.1.32). Catalysed by phosphoenolpyruvate carboxykinase (GTP): pckG (LTEGF4_00280).
Oxaloacetate <=> Phosphoenolpyruvate. ITP + Oxaloacetate <=> IDP + Phosphoenolpyruvate + CO2 (R00726, EC 4.1.1.32). Catalysed by phosphoenolpyruvate carboxykinase (GTP): pckG.
Sinapyl alcohol <=> Syringyl lignin (R03919, EC 1.11.1.21). Catalysed by catalase-peroxidase: katG (LTEGF4_25150).
L-Tyrosine <=> 3-(4-Hydroxyphenyl)pyruvate. L-Tyrosine + 2-Oxoglutarate <=> 3-(4-Hydroxyphenyl)pyruvate + L-Glutamate (R00734, EC 2.6.1.57, 2.6.1.9). Catalysed by histidinol-phosphate aminotransferase: hisC2; aromatic-amino-acid transaminase: tyrB-2.
Coniferyl alcohol <=> Guaiacyl lignin (R02596, EC 1.11.1.21). Catalysed by catalase-peroxidase: katG.
4-Coumaryl alcohol <=> p-Hydroxyphenyl lignin (R04007, EC 1.11.1.21). Catalysed by catalase-peroxidase: katG.
Dimethylallyl diphosphate <=> tRNA containing 6-isopentenyladenosine. Dimethylallyl diphosphate + tRNA adenine <=> Diphosphate + tRNA containing 6-isopentenyladenosine (R01122, EC 2.5.1.75). Catalysed by tRNA dimethylallyltransferase: miaA (LTEGF4_07370).
L-Valine <=> 3-Methyl-2-oxobutanoic acid. L-Valine + Pyruvate <=> 3-Methyl-2-oxobutanoic acid + L-Alanine (R01215, EC 2.6.1.66). Catalysed by alanine-synthesizing transaminase: LTEGF4_08770.
2-Oxoglutarate <=> Succinyl-CoA. 2-Oxoglutarate + CoA + NAD+ <=> Succinyl-CoA + CO2 + NADH + H+ (R08549, EC 1.2.1.105). Catalysed by 2-oxoglutarate dehydrogenase E1 component: sucA (LTEGF4_11170); dihydrolipoyl dehydrogenase: lpdA, odhL; 2-oxoglutarate dehydrogenase E2 component (dihydrolipoamide succinyltransferase): sucB (LTEGF4_11180).
L-Glutamate <=> 2-Oxoglutarate. 2 L-Glutamate + NADP+ <=> L-Glutamine + 2-Oxoglutarate + NADPH + H+ (R00114, EC 1.4.1.13). Catalysed by glutamate synthase (NADPH) large chain: gltB (LTEGF4_22480); glutamate synthase (NADPH) small chain: gltD (LTEGF4_22470).
L-Glutamate <=> L-Glutamyl 5-phosphate. ATP + L-Glutamate <=> ADP + L-Glutamyl 5-phosphate (R00239, EC 2.7.2.11). Catalysed by glutamate 5-kinase: proB (LTEGF4_21940).
L-Glutamate <=> N-Acetyl-L-glutamate. Acetyl-CoA + L-Glutamate <=> CoA + N-Acetyl-L-glutamate (R00259, EC 2.3.1.1). Catalysed by amino-acid N-acetyltransferase: argA (LTEGF4_14130).
N-Acetyl-L-glutamate <=> N-Acetyl-L-glutamate 5-phosphate. ATP + N-Acetyl-L-glutamate <=> ADP + N-Acetyl-L-glutamate 5-phosphate (R02649, EC 2.7.2.8). Catalysed by acetylglutamate kinase: argB (LTEGF4_02770).
Uroporphyrinogen I <=> Coproporphyrinogen I. Uroporphyrinogen I <=> Coproporphyrinogen I + 4 CO2 (R04972, EC 4.1.1.37). Catalysed by uroporphyrinogen decarboxylase: hemE.
Heme <=> Heme O. Heme + H2O + trans,trans-Farnesyl diphosphate <=> Heme O + Diphosphate (R07411, EC 2.5.1.141). Catalysed by heme o synthase: ctaB (LTEGF4_19110).
3-Phospho-D-glycerate <=> 3-Phospho-D-glyceroyl phosphate. ATP + 3-Phospho-D-glycerate <=> ADP + 3-Phospho-D-glyceroyl phosphate (R01512, EC 2.7.2.3). Catalysed by phosphoglycerate kinase: pgk (LTEGF4_24440).
3-Phospho-D-glycerate <=> 3-Phosphonooxypyruvate. 3-Phospho-D-glycerate + NAD+ <=> 3-Phosphonooxypyruvate + NADH + H+ (R01513, EC 1.1.1.95). Catalysed by D-3-phosphoglycerate dehydrogenase / 2-oxoglutarate reductase: LTEGF4_13080.
L-Serine <=> Pyruvate. L-Serine <=> Pyruvate + Ammonia (R00220, EC 4.3.1.19). Catalysed by threonine dehydratase: ilvA (LTEGF4_03310).
O-Phospho-L-serine <=> 3-Phosphonooxypyruvate. O-Phospho-L-serine + 2-Oxoglutarate <=> 3-Phosphonooxypyruvate + L-Glutamate (R04173, EC 2.6.1.52). Catalysed by phosphoserine aminotransferase: serC (LTEGF4_17480).
L-Cystathionine <=> L-Homocysteine. L-Cystathionine + H2O <=> L-Homocysteine + Ammonia + Pyruvate (R01286, EC 4.4.1.13). Catalysed by cysteine-S-conjugate beta-lyase: metC (LTEGF4_11440).
L-Homocysteine <=> L-Methionine. 5-Methyltetrahydrofolate + L-Homocysteine <=> Tetrahydrofolate + L-Methionine (R00946, EC 2.1.1.13). Catalysed by 5-methyltetrahydrofolate--homocysteine methyltransferase: metH2 (LTEGF4_00310), metH1 (LTEGF4_00370).
2-(2'-Methylthio)ethylmalic acid <=> 3-(2'-Methylthio)ethylmalic acid (R08620, EC 4.2.1.170). Catalysed by 3-isopropylmalate/(R)-2-methylmalate dehydratase large subunit: leuC.
2-Oxo-5-methylthiopentanoic acid <=> Homomethionine. 2-Oxo-5-methylthiopentanoic acid + L-Amino acid <=> Homomethionine + 2-Oxo acid (R08622, EC 2.6.1.-). Catalysed by branched-chain amino acid aminotransferase: ilvE.
L-Homocysteine <=> L-Methionine. 5-Methyltetrahydropteroyltri-L-glutamate + L-Homocysteine <=> Tetrahydropteroyltri-L-glutamate + L-Methionine (R04405, EC 2.1.1.14). Catalysed by 5-methyltetrahydropteroyltriglutamate--homocysteine methyltransferase: metE (LTEGF4_06800).
2-Phospho-D-glycerate <=> Phosphoenolpyruvate. 2-Phospho-D-glycerate <=> Phosphoenolpyruvate + H2O (R00658, EC 4.2.1.11). Catalysed by enolase 1/2/3: eno (LTEGF4_10460).
2-Phospho-D-glycerate <=> 3-Phospho-D-glycerate (R01518, EC 5.4.2.11). Catalysed by 2,3-bisphosphoglycerate-dependent phosphoglycerate mutase: gpmA (LTEGF4_21570).
Ammonia <=> L-Glutamine. L-Glutamine + H2O <=> L-Glutamate + Ammonia (R00256, EC 6.3.5.5). Catalysed by carbamoyl-phosphate synthase large subunit: carB; carbamoyl-phosphate synthase small subunit: carA.
L-Proline <=> (S)-1-Pyrroline-5-carboxylate. L-Proline + NAD+ <=> (S)-1-Pyrroline-5-carboxylate + NADH + H+ (R01248, EC 1.5.1.2). Catalysed by pyrroline-5-carboxylate reductase: proC (LTEGF4_01970).
L-Proline <=> (S)-1-Pyrroline-5-carboxylate. L-Proline + NADP+ <=> (S)-1-Pyrroline-5-carboxylate + NADPH + H+ (R01251, EC 1.5.1.2). Catalysed by pyrroline-5-carboxylate reductase: proC.
ADP <=> ATP. ATP + NDP <=> ADP + Nucleoside triphosphate (R00331, EC 2.7.4.6). Catalysed by nucleoside-diphosphate kinase: ndk (LTEGF4_11270).
L-Glutamate 5-semialdehyde <=> L-Glutamyl 5-phosphate. L-Glutamate 5-semialdehyde + Orthophosphate + NADP+ <=> L-Glutamyl 5-phosphate + NADPH + H+ (R03313, EC 1.2.1.41). Catalysed by glutamate-5-semialdehyde dehydrogenase: proA (LTEGF4_23990).
N-Acetyl-L-glutamate 5-semialdehyde <=> N-Acetyl-L-glutamate 5-phosphate. N-Acetyl-L-glutamate 5-semialdehyde + Orthophosphate + NADP+ <=> N-Acetyl-L-glutamate 5-phosphate + NADPH + H+ (R03443, EC 1.2.1.38). Catalysed by N-acetyl-gamma-glutamyl-phosphate reductase: argC2 (LTEGF4_24970).
sn-Glycerol 3-phosphate <=> Glycerone phosphate. sn-Glycerol 3-phosphate + NAD+ <=> Glycerone phosphate + NADH + H+ (R00842, EC 1.1.1.94). Catalysed by glycerol-3-phosphate dehydrogenase (NAD(P)+): gpsA (LTEGF4_21530).
sn-Glycerol 3-phosphate <=> Glycerone phosphate. sn-Glycerol 3-phosphate + NADP+ <=> Glycerone phosphate + NADPH + H+ (R00844, EC 1.1.1.94). Catalysed by glycerol-3-phosphate dehydrogenase (NAD(P)+): gpsA.
D-Ribulose 5-phosphate <=> D-Xylulose 5-phosphate (R01529, EC 5.1.3.1). Catalysed by ribulose-phosphate 3-epimerase: rpe (LTEGF4_23670).
D-Fructose 1,6-bisphosphate <=> Glycerone phosphate + D-Glyceraldehyde 3-phosphate (R01068, EC 4.1.2.13). Catalysed by fructose-bisphosphate aldolase, class II: cbbA (LTEGF4_24400).
D-Glyceraldehyde 3-phosphate <=> Glycerone phosphate (R01015, EC 5.3.1.1). Catalysed by triosephosphate isomerase (TIM): tpiA (LTEGF4_07190).
D-Glyceraldehyde 3-phosphate <=> 3-Phospho-D-glyceroyl phosphate. D-Glyceraldehyde 3-phosphate + Orthophosphate + NAD+ <=> 3-Phospho-D-glyceroyl phosphate + NADH + H+ (R01061, EC 1.2.1.12). Catalysed by glyceraldehyde 3-phosphate dehydrogenase (phosphorylating): gapA_1 (LTEGF4_25330), gapA_2 (LTEGF4_25340).
D-Ribose 5-phosphate <=> 5-Phospho-alpha-D-ribose 1-diphosphate. ATP + D-Ribose 5-phosphate <=> AMP + 5-Phospho-alpha-D-ribose 1-diphosphate (R01049, EC 2.7.6.1). Catalysed by ribose-phosphate pyrophosphokinase: prsA (LTEGF4_18890).
D-Ribose 5-phosphate <=> D-Ribulose 5-phosphate (R01056, EC 5.3.1.6). Catalysed by ribose 5-phosphate isomerase A: rpiA (LTEGF4_10760).
D-Glyceraldehyde 3-phosphate + Sedoheptulose 7-phosphate <=> D-Erythrose 4-phosphate + D-Fructose 6-phosphate. Sedoheptulose 7-phosphate + D-Glyceraldehyde 3-phosphate <=> D-Erythrose 4-phosphate + D-Fructose 6-phosphate (R08575, EC 2.2.1.2). Catalysed by transaldolase: tal (LTEGF4_02900).
D-Fructose 6-phosphate <=> D-Fructose 1,6-bisphosphate. D-Fructose 1,6-bisphosphate + H2O <=> D-Fructose 6-phosphate + Orthophosphate (R00762, EC 3.1.3.11). Catalysed by fructose-1,6-bisphosphatase I: fbp (LTEGF4_06160).
L-2-Aminoadipate <=> 2-Oxoadipate. L-2-Aminoadipate + 2-Oxoglutarate <=> 2-Oxoadipate + L-Glutamate (R01939, EC 2.6.1.39). Catalysed by 2-aminoadipate transaminase: LTEGF4_07860.
2-Oxoadipate <=> Glutaryl-CoA. 2-Oxoadipate + CoA + NAD+ <=> Glutaryl-CoA + CO2 + NADH + H+ (R01933, EC 1.2.1.-). Catalysed by dihydrolipoyl dehydrogenase: lpdA, odhL; 2-oxoglutarate dehydrogenase E2 component (dihydrolipoamide succinyltransferase): sucB.
Glutaryl-CoA <=> Crotonoyl-CoA. Glutaryl-CoA + Electron-transferring flavoprotein <=> Crotonoyl-CoA + Reduced electron-transferring flavoprotein + CO2 (R02488, EC 1.3.8.6). Catalysed by glutaryl-CoA dehydrogenase: gcdH_1 (LTEGF4_08520), gcdH_2 (LTEGF4_19000), gcdH_3 (LTEGF4_26110).
Indole <=> L-Tryptophan. L-Serine + Indole <=> L-Tryptophan + H2O (R00674, EC 4.2.1.20). Catalysed by tryptophan synthase alpha chain: trpA.
Prephenate <=> 3-(4-Hydroxyphenyl)pyruvate. Prephenate + NAD+ <=> 3-(4-Hydroxyphenyl)pyruvate + CO2 + NADH + H+ (R01728, EC 1.3.1.12). Catalysed by prephenate dehydrogenase: tyrA (LTEGF4_17500).
Isocitrate <=> Oxalosuccinate. Isocitrate + NADP+ <=> Oxalosuccinate + NADPH + H+ (R01899, EC 1.1.1.42). Catalysed by isocitrate dehydrogenase: icd2 (LTEGF4_14710).
Oxalosuccinate <=> 2-Oxoglutarate. Oxalosuccinate <=> 2-Oxoglutarate + CO2 (R00268, EC 1.1.1.42). Catalysed by isocitrate dehydrogenase: icd2.
D-Glucose 1-phosphate <=> alpha-D-Glucose 6-phosphate (R00959, EC 5.4.2.2). Catalysed by phosphomannomutase / phosphoglucomutase: pgm.
alpha-D-Glucose 6-phosphate <=> beta-D-Glucose 6-phosphate (R02739, EC 5.3.1.9). Catalysed by glucose-6-phosphate isomerase: pgi1 (LTEGF4_11660).
beta-D-Glucose 6-phosphate <=> D-Glucono-1,5-lactone 6-phosphate. beta-D-Glucose 6-phosphate + NADP+ <=> D-Glucono-1,5-lactone 6-phosphate + NADPH + H+ (R02736, EC 1.1.1.363, 1.1.1.49). Catalysed by glucose-6-phosphate 1-dehydrogenase: zwf (LTEGF4_11700).
beta-D-Glucose 6-phosphate <=> D-Glucono-1,5-lactone 6-phosphate. beta-D-Glucose 6-phosphate + NAD+ <=> D-Glucono-1,5-lactone 6-phosphate + NADH + H+ (R10907, EC 1.1.1.363). Catalysed by glucose-6-phosphate 1-dehydrogenase: zwf.
alpha-D-Glucose 6-phosphate <=> beta-D-Fructose 6-phosphate (R02740, EC 5.3.1.9). Catalysed by glucose-6-phosphate isomerase: pgi1.
alpha-D-Glucose 6-phosphate <=> D-Fructose 6-phosphate (R13199, EC 5.3.1.9). Catalysed by glucose-6-phosphate isomerase: pgi1.
D-Glucose 1-phosphate <=> D-Glucose 6-phosphate (R08639, EC 5.4.2.2). Catalysed by phosphomannomutase / phosphoglucomutase: pgm.
D-Glucose 6-phosphate <=> D-Glucose. ATP + D-Glucose <=> ADP + D-Glucose 6-phosphate (R00299, EC 2.7.1.2). Catalysed by glucokinase: LTEGF4_11650.
D-Glucose 6-phosphate <=> D-Fructose 6-phosphate (R00771, EC 5.3.1.9). Catalysed by glucose-6-phosphate isomerase: pgi1.
1D-myo-Inositol 3-phosphate <=> myo-Inositol. 1D-myo-Inositol 3-phosphate + H2O <=> myo-Inositol + Orthophosphate (R01187, EC 3.1.3.25). Catalysed by myo-inositol-1(or 4)-monophosphatase: suhB (LTEGF4_06990).
L-Homoserine <=> O-Succinyl-L-homoserine. Succinyl-CoA + L-Homoserine <=> CoA + O-Succinyl-L-homoserine (R01777, EC 2.3.1.46). Catalysed by homoserine O-acetyltransferase/O-succinyltransferase: metX (LTEGF4_25200).
Succinate <=> Succinyl-CoA. ATP + Succinate + CoA <=> ADP + Orthophosphate + Succinyl-CoA (R00405, EC 6.2.1.5). Catalysed by succinyl-CoA synthetase alpha subunit: sucD (LTEGF4_24950); succinyl-CoA synthetase beta subunit: sucC (LTEGF4_24960).
Succinate <=> Fumarate. Quinone + Succinate <=> Hydroquinone + Fumarate (R02164, EC 1.3.5.1). Catalysed by succinate dehydrogenase flavoprotein subunit: sdhA (LTEGF4_18520); succinate dehydrogenase iron-sulfur subunit: sdhB-1 (LTEGF4_18530); succinate dehydrogenase cytochrome b subunit: sdhC (LTEGF4_18500); succinate dehydrogenase membrane anchor subunit: sdhD (LTEGF4_18510).
L-Threonine <=> 2-Oxobutanoate. L-Threonine <=> 2-Oxobutanoate + Ammonia (R00996, EC 4.3.1.19). Catalysed by threonine dehydratase: ilvA.
Fe-coproporphyrin III <=> Coproporphyrin III. Fe-coproporphyrin III + 2 H+ <=> Coproporphyrin III + Fe2+ (R11329, EC 4.99.1.9). Catalysed by protoporphyrin/coproporphyrin ferrochelatase: hemH.
IMP <=> 1-(5'-Phosphoribosyl)-5-formamido-4-imidazolecarboxamide. IMP + H2O <=> 1-(5'-Phosphoribosyl)-5-formamido-4-imidazolecarboxamide (R01127, EC 3.5.4.10). Catalysed by phosphoribosylaminoimidazolecarboxamide formyltransferase / IMP cyclohydrolase: purH (LTEGF4_19930).
IMP <=> Xanthosine 5'-phosphate. IMP + NAD+ + H2O <=> Xanthosine 5'-phosphate + NADH + H+ (R01130, EC 1.1.1.205). Catalysed by IMP dehydrogenase: guaB (LTEGF4_11880).
Xanthosine 5'-phosphate <=> Xanthosine. Xanthosine 5'-phosphate + H2O <=> Xanthosine + Orthophosphate (R02719, EC 3.1.3.5). Catalysed by 5'/3'-nucleotidase: surE (LTEGF4_08590).
Sulfate <=> Adenylyl sulfate. ATP + Sulfate <=> Diphosphate + Adenylyl sulfate (R00529, EC 2.7.7.4). Catalysed by sulfate adenylyltransferase subunit 1: cysN-2 (LTEGF4_14770); sulfate adenylyltransferase subunit 2: cysD_1 (LTEGF4_14760).
5-Phosphoribosylamine <=> 5-Phospho-alpha-D-ribose 1-diphosphate. 5-Phosphoribosylamine + Diphosphate + L-Glutamate <=> L-Glutamine + 5-Phospho-alpha-D-ribose 1-diphosphate + H2O (R01072, EC 2.4.2.14). Catalysed by amidophosphoribosyltransferase: purF (LTEGF4_06330).
L-Leucine <=> 4-Methyl-2-oxopentanoate. L-Leucine + 2-Oxoglutarate <=> 4-Methyl-2-oxopentanoate + L-Glutamate (R01090, EC 2.6.1.42). Catalysed by branched-chain amino acid aminotransferase: ilvE.
Butanoyl-CoA <=> Crotonoyl-CoA. Butanoyl-CoA + FAD <=> FADH2 + Crotonoyl-CoA (R01175, EC 1.3.8.1). Catalysed by butyryl-CoA dehydrogenase: acads (LTEGF4_23140).
beta-D-Glucose <=> beta-D-Glucose 6-phosphate. ATP + beta-D-Glucose <=> ADP + beta-D-Glucose 6-phosphate (R01600, EC 2.7.1.2). Catalysed by glucokinase: LTEGF4_11650.
Apo-[acyl-carrier protein] <=> Acyl-carrier protein. CoA + Apo-[acyl-carrier protein] <=> Adenosine 3',5'-bisphosphate + Acyl-carrier protein (R01625, EC 2.7.8.7). Catalysed by holo-[acyl-carrier protein] synthase: acpS (LTEGF4_20020).
alpha-D-Glucose <=> alpha-D-Glucose 6-phosphate. ATP + alpha-D-Glucose <=> ADP + alpha-D-Glucose 6-phosphate (R01786, EC 2.7.1.2). Catalysed by glucokinase: LTEGF4_11650.
N-Acetylornithine <=> N-Acetyl-L-glutamate 5-semialdehyde. N-Acetylornithine + 2-Oxoglutarate <=> N-Acetyl-L-glutamate 5-semialdehyde + L-Glutamate (R02283, EC 2.6.1.11). Catalysed by acetylornithine/N-succinyldiaminopimelate aminotransferase: argD1 (LTEGF4_18390).
(S)-2-Methylbutanoyl-CoA <=> 2-Methylbut-2-enoyl-CoA. (S)-2-Methylbutanoyl-CoA + Acceptor <=> 2-Methylbut-2-enoyl-CoA + Reduced acceptor (R03172, EC 1.3.8.1). Catalysed by butyryl-CoA dehydrogenase: acads.
5-Phosphoribosylamine <=> 5'-Phosphoribosylglycinamide. ATP + 5-Phosphoribosylamine + Glycine <=> ADP + Orthophosphate + 5'-Phosphoribosylglycinamide (R04144, EC 6.3.4.13). Catalysed by phosphoribosylamine---glycine ligase: purD (LTEGF4_12910).
5'-Phosphoribosylglycinamide <=> 5'-Phosphoribosyl-N-formylglycinamide. 10-Formyltetrahydrofolate + 5'-Phosphoribosylglycinamide <=> Tetrahydrofolate + 5'-Phosphoribosyl-N-formylglycinamide (R04325, EC 2.1.2.2). Catalysed by phosphoribosylglycinamide formyltransferase 1: purN (LTEGF4_20790).
5'-Phosphoribosyl-N-formylglycinamide <=> 2-(Formamido)-N1-(5'-phosphoribosyl)acetamidine. ATP + 5'-Phosphoribosyl-N-formylglycinamide + L-Glutamine + H2O <=> ADP + Orthophosphate + 2-(Formamido)-N1-(5'-phosphoribosyl)acetamidine + L-Glutamate (R04463, EC 6.3.5.3). Catalysed by phosphoribosylformylglycinamidine synthase: purL (LTEGF4_12300).
2-(Formamido)-N1-(5'-phosphoribosyl)acetamidine <=> Aminoimidazole ribotide. ATP + 2-(Formamido)-N1-(5'-phosphoribosyl)acetamidine <=> ADP + Orthophosphate + Aminoimidazole ribotide (R04208, EC 6.3.3.1). Catalysed by phosphoribosylformylglycinamidine cyclo-ligase: purM (LTEGF4_18340).
Aminoimidazole ribotide <=> 5-Carboxyamino-1-(5-phospho-D-ribosyl)imidazole. ATP + Aminoimidazole ribotide + HCO3- <=> ADP + Orthophosphate + 5-Carboxyamino-1-(5-phospho-D-ribosyl)imidazole (R07404, EC 6.3.4.18). Catalysed by 5-(carboxyamino)imidazole ribonucleotide synthase: purK (LTEGF4_24360).
1-(5-Phospho-D-ribosyl)-5-amino-4-imidazolecarboxylate <=> 1-(5'-Phosphoribosyl)-5-amino-4-(N-succinocarboxamide)-imidazole. ATP + 1-(5-Phospho-D-ribosyl)-5-amino-4-imidazolecarboxylate + L-Aspartate <=> ADP + Orthophosphate + 1-(5'-Phosphoribosyl)-5-amino-4-(N-succinocarboxamide)-imidazole (R04591, EC 6.3.2.6). Catalysed by phosphoribosylaminoimidazole-succinocarboxamide synthase: purC (LTEGF4_24390).
1-(5'-Phosphoribosyl)-5-amino-4-imidazolecarboxamide <=> 1-(5'-Phosphoribosyl)-5-formamido-4-imidazolecarboxamide. 10-Formyltetrahydrofolate + 1-(5'-Phosphoribosyl)-5-amino-4-imidazolecarboxamide <=> Tetrahydrofolate + 1-(5'-Phosphoribosyl)-5-formamido-4-imidazolecarboxamide (R04560, EC 2.1.2.3). Catalysed by phosphoribosylaminoimidazolecarboxamide formyltransferase / IMP cyclohydrolase: purH.
2-Octaprenyl-3-methyl-5-hydroxy-6-methoxy-1,4-benzoquinone <=> Ubiquinone-8. 2-Octaprenyl-3-methyl-5-hydroxy-6-methoxy-1,4-benzoquinone + S-Adenosyl-L-methionine <=> Ubiquinone-8 + S-Adenosyl-L-homocysteine (R05614, EC 2.1.1.64). Catalysed by 2-polyprenyl-6-hydroxyphenyl methylase / 3-demethylubiquinone-9 3-methyltransferase: ubiG.
UDP-glucose <=> D-Glucose 1-phosphate. UTP + D-Glucose 1-phosphate <=> Diphosphate + UDP-glucose (R00289, EC 2.7.7.9). Catalysed by UTP--glucose-1-phosphate uridylyltransferase: galU (LTEGF4_20430).
Enzyme N6-(dihydrolipoyl)lysine + NAD+ <=> Enzyme N6-(lipoyl)lysine + NADH + H+ (R07618, EC 1.8.1.4). Catalysed by dihydrolipoyl dehydrogenase: lpdA, odhL.

[Other genes on the map]
plsX (LTEGF4_20160): phosphate acyltransferase [K03621; EC 2.3.1.274]

[Modules complete in this genome]
Valine/isoleucine biosynthesis, pyruvate => valine / 2-oxobutanoate => isoleucine (M00019)
Cysteine biosynthesis, serine => cysteine (M00021)
Shikimate pathway, phosphoenolpyruvate + erythrose-4P => chorismate (M00022)
Tryptophan biosynthesis, chorismate => tryptophan (M00023)
Phenylalanine biosynthesis, chorismate => phenylpyruvate => phenylalanine (M00024)
Riboflavin biosynthesis, plants and bacteria, GTP => riboflavin/FMN/FAD (M00125)
Histidine biosynthesis, PRPP => histidine (M00026)
Glyoxylate cycle (M00012)
Heme biosynthesis, plants and bacteria, glutamate => heme (M00121)
Leucine biosynthesis, 2-oxoisovalerate => 2-oxoisocaproate (M00432)
dTDP-L-Rha biosynthesis, Glc-1P => dTDP-L-Rha (M00793)
